Glycerophospholipid metabolism in Escherichia coli CB7326 (part 1 of 2)
Subsystem of AGORA2 Escherichia coli CB7326, a genome-scale metabolic model of Escherichia coli CB7326, version 2.01. It holds 205 reactions and 77 genes.

- 2-Acyl-1-(1-Alkenyl)-Sn-Glycero-3-Phosphate + H2O ⇌ 1-Alkenyl-2-acylglycerol + 2 H+ + phosphate in the cytosol. 2-Acyl-1-(1-alkenyl)-sn-glycero-3-phosphate hydrolase, encoded by WP_001302045.1.
- 1-Alkenyl-2-acylglycerol + CDPcholine ⇌ Choline plasmalogen + CMP + H+ in the cytosol. CDPcholine:1-alkenyl-2-acylglycerol cholinephosphotransferase, encoded by WP_001295633.1.
- 1-alkyl-sn-glycerol 3-phosphate(1-) + Acetyl-CoA + H+ ⇌ 2-Acetyl-1-alkyl-sn-glycero-3-phosphate + CoA in the cytosol. Acetyl-CoA:1-alkyl-sn-glycero-3-phosphate 2-O-acetyltransferase, encoded by WP_000989419.1 or ECCB7326_RS12220.
- 14-methyl-hexa-decanoyl-ACP + CoA ⇌ acyl carrier protein + fa12coa,Anteiso-C17:0 CoA Anteisoheptadecanoyl-CoA in the cytosol. 14-methyl-hexa-decanoyl-ACP[acyl-carrier-protein] transferase (EC 2.3.1.180), encoded by ECCB7326_RS29245 or ECCB7326_RS07310 or ECCB7326_RS06410.
- 2-methylbutanoyl-CoA(4-) + acyl carrier protein ⇌ 2-methylbutanoyl-ACP,2-methylbutyryl-ACP + CoA in the cytosol. 2-methylbutanoyl-CoA[acyl-carrier-protein] transferase (EC 2.3.1.180), encoded by ECCB7326_RS29245 or ECCB7326_RS07310 or ECCB7326_RS06410.
- 12-methyl-tetra-decanoyl-ACP + CoA ⇌ acyl carrier protein + fa4coa,Anteiso-C15:0 CoA Anteisopentadecanoyl-CoA in the cytosol. 12-methyl-tetra-decanoyl-ACP[acyl-carrier-protein] transferase (EC 2.3.1.180), encoded by ECCB7326_RS06410 or ECCB7326_RS07310 or ECCB7326_RS29245.
- acyl carrier protein + isobutyryl-CoA(4-) ⇌ 2-methylpropionyl-ACP,isobutyryl-ACP + CoA in the cytosol. 2-methylpropionyl-CoA[acyl-carrier-protein] transferase (EC 2.3.1.180), encoded by ECCB7326_RS06410 or ECCB7326_RS07310 or ECCB7326_RS29245.
- 14-methyl-pentadecanoyl-ACP + CoA ⇌ acyl carrier protein + fa6coa,Iso-C16:0 CoA Isohexadecanoyl-CoA in the cytosol. 14-methyl-pentadecanoyl-ACP[acyl-carrier-protein] transferase (EC 2.3.1.180), encoded by ECCB7326_RS06410 or ECCB7326_RS29245 or ECCB7326_RS07310.
- 15-methyl-hexa-decanoyl-ACP + CoA ⇌ acyl carrier protein + fa11coa, Iso-C17:0 CoA Isoheptadecanoyl-CoA in the cytosol. 15-methyl-hexa-decanoyl-ACP[acyl-carrier-protein] transferase (EC 2.3.1.180), encoded by ECCB7326_RS07310 or ECCB7326_RS29245 or ECCB7326_RS06410.
- 13-methyl-tetra-decanoyl-ACP + CoA ⇌ acyl carrier protein + fa3coa,Iso-C15:0 CoA Isopentadecanoyl-CoA in the cytosol. 13-methyl-tetra-decanoyl-ACP[acyl-carrier-protein] transferase (EC 2.3.1.180), encoded by ECCB7326_RS06410 or ECCB7326_RS29245 or ECCB7326_RS07310.
- 12-methyl-tridecanoyl-ACP + CoA ⇌ acyl carrier protein + fa1coa,Iso-C14:0 CoA Isotetradecanoyl-CoA in the cytosol. 12-methyl-tridecanoyl-ACP[acyl-carrier-protein] transferase (EC 2.3.1.180), encoded by ECCB7326_RS06410 or ECCB7326_RS29245 or ECCB7326_RS07310.
- acyl carrier protein + Isovaleryl-CoA ⇌ 3-methylbutanoyl-ACP,isovaleryl-ACP + CoA in the cytosol. 3-methylbutanoyl-CoA[acyl-carrier-protein] transferase (EC 2.3.1.180), encoded by ECCB7326_RS06410 or ECCB7326_RS29245 or ECCB7326_RS07310.
- CoA + Palmitoyl-ACP (n-C16:0ACP) ⇌ acyl carrier protein + Palmitoyl-CoA (n-C16:0CoA) in the cytosol. hexadecanoyl-ACP[acyl-carrier-protein] transferase (EC 2.3.1.180), encoded by ECCB7326_RS07310 or ECCB7326_RS29245 or ECCB7326_RS06410.
- CoA + Octadecanoyl-ACP (n-C18:0ACP) ⇌ acyl carrier protein + Stearoyl-CoA (n-C18:0CoA) in the cytosol. stearyl-ACP[acyl-carrier-protein] transferase (EC 2.3.1.180), encoded by ECCB7326_RS07310 or ECCB7326_RS29245 or ECCB7326_RS06410.
- CoA + Myristoyl-ACP (n-C14:0ACP) ⇌ acyl carrier protein + Tetradecanoyl-CoA (n-C14:0CoA) in the cytosol. tetradecanoyl-ACP[acyl-carrier-protein] transferase (EC 2.3.1.180), encoded by ECCB7326_RS06410 or ECCB7326_RS07310 or ECCB7326_RS29245.
- 1-tetradecanoyl-sn-glycerol 3-phosphate + Tetradecanoyl-CoA (n-C14:0CoA) → CoA + 1,2-ditetradecanoyl-sn-glycerol 3-phosphate in the cytosol. myristoyl-1-acylglycerol-3-phosphate O-acyltransferase (EC 2.3.1.51), encoded by WP_001412666.1 or WP_000965712.1 or ECCB7326_RS20070.
- CTP + H+ + 1,2-ditetradecanoyl-sn-glycerol 3-phosphate → CDP-1,2-ditetradecanoylglycerol + Diphosphate in the cytosol. CDP-diacylglycerol synthetase (n-C14:0) (EC 2.7.7.41), encoded by WP_000890958.1 or WP_000922446.1 or ECCB7326_RS10230 or ECCB7326_RS00790.
- CDP-1,2-ditetradecanoylglycerol + H2O → CMP + 2 H+ + 1,2-ditetradecanoyl-sn-glycerol 3-phosphate in the cytosol. CDP-Diacylglycerol pyrophostatase (n-C14:0) (EC 3.6.1.26), encoded by WP_000708998.1 or ECCB7326_RS25095.
- CDP-1,2-ditetradecanoylglycerol + Glycerol 3-phosphate → CMP + H+ + Phosphatidylglycerophosphate (ditetradecanoyl, n-C14:0) in the cytosol. Phosphatidylglycerol synthase (n-C14:0) (EC 2.7.8.5), encoded by WP_001160187.1 or ECCB7326_RS10225 or ECCB7326_RS13270.
- H2O + Phosphatidylglycerophosphate (ditetradecanoyl, n-C14:0) → Phosphatidylglycerol (ditetradecanoyl, n-C14:0) + phosphate in the cytosol. phosphatidylglycerol phosphate phosphatase (n-C14:0) (EC 3.1.3.27), encoded by (ECCB7326_RS02385 or WP_000154043.1) or (ECCB7326_RS09685 or WP_001256538.1).
- 2 Phosphatidylglycerol (ditetradecanoyl, n-C14:0) ⇌ cardiolipin (tetratetradecanoyl, n-C14:0) + Glycerol in the cytosol. myristoyl-cardiolipin synthase (EC 2.7.8.-), encoded by ECCB7326_RS04550 or ECCB7326_RS08800.
- 2 Phosphatidylglycerol (dihexadecanoyl, n-C16:0) ⇌ cardiolipin (tetrahexadecanoyl, n-C16:0) + Glycerol in the cytosol. palmitoyl-cardiolipin synthase (EC 2.7.8.-), encoded by ECCB7326_RS04550 or ECCB7326_RS08800.
- 2 Phosphatidylglycerol (dioctadecanoyl, n-C18:0) ⇌ cardiolipin (tetraoctadecanoyl, n-C18:0) + Glycerol in the cytosol. stearoyl-cardiolipin synthase (EC 2.7.8.-), encoded by ECCB7326_RS04550 or ECCB7326_RS08800.
- 2 Phosphatidylglycerol (12-methyl-tetradecanoyl, anteiso-C15) ⇌ cardiolipin (12-methyl-tetradecanoyl, anteiso-C15) + Glycerol in the cytosol. anteisopentadecanoyl-cardiolipin synthase (EC 2.7.8.-), encoded by ECCB7326_RS08800 or ECCB7326_RS04550.
- 2 Phosphatidylglycerol (14-methyl-hexadecanoyl, anteiso-C17) ⇌ cardiolipin (14-methyl-hexadecanoyl, anteiso-C17) + Glycerol in the cytosol. anteisoheptadecanoyl-cardiolipin synthase (EC 2.7.8.-), encoded by ECCB7326_RS04550 or ECCB7326_RS08800.
- 2 Phosphatidylglycerol (12-methyltridecanoyl, iso-C14) ⇌ cardiolipin (12-methyl-tridecanoyl, iso-C14) + Glycerol in the cytosol. isotetradecanoyl-cardiolipin synthase (EC 2.7.8.-), encoded by ECCB7326_RS04550 or ECCB7326_RS08800.
- 2 Phosphatidylglycerol (13-methyltetradecanoyl, iso-C15) ⇌ cardiolipin (13-methyl-tetradecanoyl, iso-C15) + Glycerol in the cytosol. isopentadecanoyl-cardiolipin synthase (EC 2.7.8.-), encoded by ECCB7326_RS04550 or ECCB7326_RS08800.
- 2 Phosphatidylglycerol (14-methylpentadecanoyl, iso-C16) ⇌ cardiolipin (14-methyl-pentadecanoyl, iso-C16) + Glycerol in the cytosol. isohexadecanoyl-cardiolipin synthase (EC 2.7.8.-), encoded by ECCB7326_RS04550 or ECCB7326_RS08800.
- 2 Phosphatidylglycerol (15-methyl-hexadecanoyl, iso-C17) ⇌ cardiolipin (15-methyl-hexadecanoyl, iso-C17) + Glycerol in the cytosol. isoheptadecanoyl-cardiolipin synthase (EC 2.7.8.-), encoded by ECCB7326_RS08800 or ECCB7326_RS04550.
- Glycerol + NAD+ → glycerone + H+ + NADH in the cytosol. Glycerol dehydrogenase (EC 1.1.1.6), encoded by (WP_000374012.1 or ECCB7326_RS25280 or ECCB7326_RS03255) or (ECCB7326_RS03255 or ECCB7326_RS25280 or WP_000374012.1).
- ATP + Glycerol → ADP + Glycerol 3-phosphate + H+ in the cytosol. Glycerol Kinase (EC 2.7.1.30), encoded by ECCB7326_RS25135 or WP_000136788.1.
- Dodecanoyl-ACP (n-C12:0ACP) + Glycerol 3-phosphate → 1-acyl-sn-glycerol 3-phosphate(2-) + acyl carrier protein in the cytosol. glycerol-3-phosphate acyltransferase (C12:0) (EC 2.3.1.15), encoded by (WP_001272796.1 or ECCB7326_RS25780) or (ECCB7326_RS07300 and ECCB7326_RS20280).
- 1-acyl-sn-glycerol 3-phosphate(2-) + Dodecanoyl-ACP (n-C12:0ACP) → acyl carrier protein + 1,2-didodecanoyl-sn-glycerol 3-phosphate in the cytosol. 1-tetradecanoyl-sn-glycerol 3-phosphate O-acyltransferase (n-C12:0) (EC 2.3.1.51), encoded by WP_000965712.1 or ECCB7326_RS20070 or WP_001412666.1.
- CTP + H+ + 1,2-didodecanoyl-sn-glycerol 3-phosphate → CDP-1,2-didodecanoylglycerol + Diphosphate in the cytosol. CDP-diacylglycerol synthetase (n-C12:0) (EC 2.7.7.41), encoded by ECCB7326_RS00790 or ECCB7326_RS10230 or WP_000922446.1 or WP_000890958.1.
- CDP-1,2-didodecanoylglycerol + H2O → CMP + 2 H+ + 1,2-didodecanoyl-sn-glycerol 3-phosphate in the cytosol. CDP-Diacylglycerol pyrophostatase (n-C12:0) (EC 3.6.1.26), encoded by WP_000708998.1 or ECCB7326_RS25095.
- CDP-1,2-didodecanoylglycerol + Glycerol 3-phosphate → CMP + H+ + Phosphatidylglycerophosphate (didodecanoyl, n-C12:0) in the cytosol. Phosphatidylglycerol synthase (n-C12:0) (EC 2.7.8.5), encoded by ECCB7326_RS13270 or ECCB7326_RS10225 or WP_001160187.1.
- H2O + Phosphatidylglycerophosphate (didodecanoyl, n-C12:0) → Phosphatidylglycerol (didodecanoyl, n-C12:0) + phosphate in the cytosol. phosphatidylglycerol phosphate phosphatase (n-C14:0) (EC 3.1.3.27), encoded by (ECCB7326_RS02385 or WP_000154043.1) or (ECCB7326_RS09685 or WP_001256538.1).
- CDP-1,2-didodecanoylglycerol + L-serine → CMP + H+ + phosphatidylserine (didodecanoyl, n-C12:0) in the cytosol. Phosphatidylserine syntase (n-C12:0) (EC 2.7.8.8), encoded by ECCB7326_RS17815.
- H+ + phosphatidylserine (didodecanoyl, n-C12:0) → CO2 + phosphatidylethanolamine (didodecanoyl, n-C12:0) in the cytosol. Phosphatidylserine decarboxylase (n-C12:0) (EC 4.1.1.65), encoded by ECCB7326_RS26490.
- 1-acyl-sn-glycerol 3-phosphate(2-) + H2O → laurate + Glycerol 3-phosphate + H+ in the cytosol. Lysophospholipase L1 (2-acylglycerophosphotidate, n-C12:0) (EC 3.1.1.5), encoded by ECCB7326_RS24605 or WP_000487652.1.
- Glycerol 3-phosphate + Myristoyl-ACP (n-C14:0ACP) → 1-tetradecanoyl-sn-glycerol 3-phosphate + acyl carrier protein in the cytosol. glycerol-3-phosphate acyltransferase (C14:0) (EC 2.3.1.15), encoded by (WP_001272796.1 or ECCB7326_RS25780) or (ECCB7326_RS20280 and ECCB7326_RS07300).
- 1-tetradecanoyl-sn-glycerol 3-phosphate + Myristoyl-ACP (n-C14:0ACP) → acyl carrier protein + 1,2-ditetradecanoyl-sn-glycerol 3-phosphate in the cytosol. 1-tetradecanoyl-sn-glycerol 3-phosphate O-acyltransferase (n-C14:0) (EC 2.3.1.51), encoded by WP_000965712.1 or ECCB7326_RS20070 or WP_001412666.1.
- 1-tetradecanoyl-sn-glycerol 3-phosphate + H2O → Glycerol 3-phosphate + H+ + tetradecanoate (n-C14:0) in the cytosol. Lysophospholipase L1 (2-acylglycerophosphotidate, n-C14:0) (EC 3.1.1.5), encoded by WP_000487652.1 or ECCB7326_RS24605.
- Glycerol 3-phosphate + cis-tetradec-7-enoyl-[acyl-carrier protein] (n-C14:1) → 1-tetradec-7-enoyl-sn-glycerol 3-phosphate + acyl carrier protein in the cytosol. glycerol-3-phosphate acyltransferase (C14:1) (EC 2.3.1.15), encoded by (WP_001272796.1 or ECCB7326_RS25780) or (ECCB7326_RS07300 and ECCB7326_RS20280).
- 1-tetradec-7-enoyl-sn-glycerol 3-phosphate + cis-tetradec-7-enoyl-[acyl-carrier protein] (n-C14:1) → acyl carrier protein + 1,2-ditetradec-7-enoyl-sn-glycerol 3-phosphate in the cytosol. 1-tetradec-7-enoyl-sn-glycerol 3-phosphate O-acyltransferase (n-C14:1) (EC 2.3.1.51), encoded by WP_001412666.1 or ECCB7326_RS20070 or WP_000965712.1.
- CTP + H+ + 1,2-ditetradec-7-enoyl-sn-glycerol 3-phosphate → CDP-1,2-ditetradec-7-enoylglycerol + Diphosphate in the cytosol. CDP-diacylglycerol synthetase (n-C14:1) (EC 2.7.7.41), encoded by ECCB7326_RS00790 or WP_000890958.1 or WP_000922446.1 or ECCB7326_RS10230.
- CDP-1,2-ditetradec-7-enoylglycerol + H2O → CMP + 2 H+ + 1,2-ditetradec-7-enoyl-sn-glycerol 3-phosphate in the cytosol. CDP-Diacylglycerol pyrophostatase (n-C14:1) (EC 3.6.1.26), encoded by ECCB7326_RS25095 or WP_000708998.1.
- CDP-1,2-ditetradec-7-enoylglycerol + Glycerol 3-phosphate → CMP + H+ + Phosphatidylglycerophosphate (ditetradec-7-enoyl, n-C14:1) in the cytosol. Phosphatidylglycerol synthase (n-C14:1) (EC 2.7.8.5), encoded by ECCB7326_RS10225 or ECCB7326_RS13270 or WP_001160187.1.
- H2O + Phosphatidylglycerophosphate (ditetradec-7-enoyl, n-C14:1) → Phosphatidylglycerol (ditetradec-7-enoyl, n-C14:1) + phosphate in the cytosol. phosphatidylglycerol phosphate phosphatase (n-C14:1) (EC 3.1.3.27), encoded by (ECCB7326_RS02385 or WP_000154043.1) or (WP_001256538.1 or ECCB7326_RS09685).
- CDP-1,2-ditetradec-7-enoylglycerol + L-serine → CMP + H+ + phosphatidylserine (ditetradec-7-enoyl, n-C14:1) in the cytosol. Phosphatidylserine syntase (n-C14:1) (EC 2.7.8.8), encoded by ECCB7326_RS17815.
- H+ + phosphatidylserine (ditetradec-7-enoyl, n-C14:1) → CO2 + phosphatidylethanolamine (ditetradec-7-enoyl, n-C14:1) in the cytosol. Phosphatidylserine decarboxylase (n-C14:1) (EC 4.1.1.65), encoded by ECCB7326_RS26490.
- 1-tetradec-7-enoyl-sn-glycerol 3-phosphate + H2O → Glycerol 3-phosphate + H+ + tetradecenoate (n-C14:1) in the cytosol. Lysophospholipase L1 (2-acylglycerophosphotidate, n-C14:1) (EC 3.1.1.5), encoded by WP_000487652.1 or ECCB7326_RS24605.
- Glycerol 3-phosphate + Palmitoyl-ACP (n-C16:0ACP) → 1-hexadecanoyl-sn-glycerol 3-phosphate + acyl carrier protein in the cytosol. glycerol-3-phosphate acyltransferase (C16:0) (EC 2.3.1.15), encoded by (ECCB7326_RS25780 or WP_001272796.1) or (ECCB7326_RS07300 and ECCB7326_RS20280).
- 1-hexadecanoyl-sn-glycerol 3-phosphate + Palmitoyl-CoA (n-C16:0CoA) → CoA + 1,2-dihexadecanoyl-sn-glycerol 3-phosphate in the cytosol. palmitoyl-1-acylglycerol-3-phosphate O-acyltransferase (EC 2.3.1.51), encoded by WP_001412666.1 or ECCB7326_RS20070 or WP_000965712.1.
- CTP + H+ + 1,2-dihexadecanoyl-sn-glycerol 3-phosphate → CDP-1,2-dihexadecanoylglycerol + Diphosphate in the cytosol. CDP-diacylglycerol synthetase (n-C16:0) (EC 2.7.7.41), encoded by WP_000922446.1 or ECCB7326_RS10230 or WP_000890958.1 or ECCB7326_RS00790.
- CDP-1,2-dihexadecanoylglycerol + H2O → CMP + 2 H+ + 1,2-dihexadecanoyl-sn-glycerol 3-phosphate in the cytosol. CDP-Diacylglycerol pyrophostatase (n-C16:0) (EC 3.6.1.26), encoded by ECCB7326_RS25095 or WP_000708998.1.
- CDP-1,2-dihexadecanoylglycerol + Glycerol 3-phosphate → CMP + H+ + Phosphatidylglycerophosphate (dihexadecanoyl, n-C16:0) in the cytosol. Phosphatidylglycerol synthase (n-C16:0) (EC 2.7.8.5), encoded by ECCB7326_RS13270 or ECCB7326_RS10225 or WP_001160187.1.
- H2O + Phosphatidylglycerophosphate (dihexadecanoyl, n-C16:0) → Phosphatidylglycerol (dihexadecanoyl, n-C16:0) + phosphate in the cytosol. phosphatidylglycerol phosphate phosphatase (n-C16:0) (EC 3.1.3.27), encoded by (WP_000154043.1 or ECCB7326_RS02385) or (WP_001256538.1 or ECCB7326_RS09685).
- CDP-1,2-dihexadecanoylglycerol + L-serine → CMP + H+ + phosphatidylserine (dihexadecanoyl, n-C16:0) in the cytosol. Phosphatidylserine syntase (n-C16:0) (EC 2.7.8.8), encoded by ECCB7326_RS17815.
- H+ + phosphatidylserine (dihexadecanoyl, n-C16:0) → CO2 + phosphatidylethanolamine (dihexadecanoyl, n-C16:0) in the cytosol. Phosphatidylserine decarboxylase (n-C16:0) (EC 4.1.1.65), encoded by ECCB7326_RS26490.
- 1-hexadecanoyl-sn-glycerol 3-phosphate + Palmitoyl-ACP (n-C16:0ACP) → acyl carrier protein + 1,2-dihexadecanoyl-sn-glycerol 3-phosphate in the cytosol. 1-hexadecanoyl-sn-glycerol 3-phosphate O-acyltransferase (n-C16:0) (EC 2.3.1.51), encoded by WP_000965712.1 or ECCB7326_RS20070 or WP_001412666.1.
- 1-hexadecanoyl-sn-glycerol 3-phosphate + H2O → Glycerol 3-phosphate + H+ + Hexadecanoate (n-C16:0) in the cytosol. Lysophospholipase L1 (2-acylglycerophosphotidate, n-C16:0) (EC 3.1.1.5), encoded by ECCB7326_RS24605 or WP_000487652.1.
- Glycerol 3-phosphate + cis-hexadec-9-enoyl-[acyl-carrier protein] (n-C16:1) → 1-hexadec-9-enoyl-sn-glycerol 3-phosphate + acyl carrier protein in the cytosol. glycerol-3-phosphate acyltransferase (C16:1) (EC 2.3.1.15), encoded by (WP_001272796.1 or ECCB7326_RS25780) or (ECCB7326_RS07300 and ECCB7326_RS20280).
- 1-hexadec-9-enoyl-sn-glycerol 3-phosphate + cis-hexadec-9-enoyl-[acyl-carrier protein] (n-C16:1) → acyl carrier protein + 1,2-dihexadec-9-enoyl-sn-glycerol 3-phosphate in the cytosol. 1-hexadec-7-enoyl-sn-glycerol 3-phosphate O-acyltransferase (n-C16:1) (EC 2.3.1.51), encoded by WP_001412666.1 or ECCB7326_RS20070 or WP_000965712.1.
- CTP + H+ + 1,2-dihexadec-9-enoyl-sn-glycerol 3-phosphate → CDP-1,2-dihexadec-9-enoylglycerol + Diphosphate in the cytosol. CDP-diacylglycerol synthetase (n-C16:1) (EC 2.7.7.41), encoded by WP_000890958.1 or ECCB7326_RS10230 or WP_000922446.1 or ECCB7326_RS00790.
- CDP-1,2-dihexadec-9-enoylglycerol + H2O → CMP + 2 H+ + 1,2-dihexadec-9-enoyl-sn-glycerol 3-phosphate in the cytosol. CDP-Diacylglycerol pyrophostatase (n-C16:1) (EC 3.6.1.26), encoded by ECCB7326_RS25095 or WP_000708998.1.
- CDP-1,2-dihexadec-9-enoylglycerol + Glycerol 3-phosphate → CMP + H+ + Phosphatidylglycerophosphate (dihexadec-9-enoyl, n-C16:1) in the cytosol. Phosphatidylglycerol synthase (n-C16:1) (EC 2.7.8.5), encoded by ECCB7326_RS13270 or ECCB7326_RS10225 or WP_001160187.1.
- H2O + Phosphatidylglycerophosphate (dihexadec-9-enoyl, n-C16:1) → Phosphatidylglycerol (dihexadec-9-enoyl, n-C16:1) + phosphate in the cytosol. phosphatidylglycerol phosphate phosphatase (n-C16:1) (EC 3.1.3.27), encoded by (WP_000154043.1 or ECCB7326_RS02385) or (ECCB7326_RS09685 or WP_001256538.1).
- CDP-1,2-dihexadec-9-enoylglycerol + L-serine → CMP + H+ + phosphatidylserine (dihexadec-9-enoyl, n-C16:1) in the cytosol. Phosphatidylserine syntase (n-C16:1) (EC 2.7.8.8), encoded by ECCB7326_RS17815.
- H+ + phosphatidylserine (dihexadec-9-enoyl, n-C16:1) → CO2 + phosphatidylethanolamine (dihexadec-9enoyl, n-C16:1) in the cytosol. Phosphatidylserine decarboxylase (n-C16:1) (EC 4.1.1.65), encoded by ECCB7326_RS26490.
- 1-hexadec-9-enoyl-sn-glycerol 3-phosphate + H2O → Glycerol 3-phosphate + H+ + Hexadecenoate (n-C16:1) in the cytosol. Lysophospholipase L1 (2-acylglycerophosphotidate, n-C16:1) (EC 3.1.1.5), encoded by ECCB7326_RS24605 or WP_000487652.1.
- Glycerol 3-phosphate + Octadecanoyl-ACP (n-C18:0ACP) → 1-octadecanoyl-sn-glycerol 3-phosphate + acyl carrier protein in the cytosol. glycerol-3-phosphate acyltransferase (C18:0) (EC 2.3.1.15), encoded by (ECCB7326_RS25780 or WP_001272796.1) or (ECCB7326_RS20280 and ECCB7326_RS07300).
- 1-octadecanoyl-sn-glycerol 3-phosphate + Stearoyl-CoA (n-C18:0CoA) → CoA + 1,2-dioctadecanoyl-sn-glycerol 3-phosphate in the cytosol. stearoyl-1-acylglycerol-3-phosphate O-acyltransferase (EC 2.3.1.51), encoded by WP_001412666.1 or ECCB7326_RS20070 or WP_000965712.1.
- CTP + H+ + 1,2-dioctadecanoyl-sn-glycerol 3-phosphate → CDP-1,2-dioctadecanoylglycerol + Diphosphate in the cytosol. CDP-diacylglycerol synthetase (n-C18:0) (EC 2.7.7.41), encoded by ECCB7326_RS00790 or WP_000922446.1 or ECCB7326_RS10230 or WP_000890958.1.
- CDP-1,2-dioctadecanoylglycerol + H2O → CMP + 2 H+ + 1,2-dioctadecanoyl-sn-glycerol 3-phosphate in the cytosol. CDP-Diacylglycerol pyrophostatase (n-C18:0) (EC 3.6.1.26), encoded by ECCB7326_RS25095 or WP_000708998.1.
- CDP-1,2-dioctadecanoylglycerol + Glycerol 3-phosphate → CMP + H+ + Phosphatidylglycerophosphate (dioctadecanoyl, n-C18:0) in the cytosol. Phosphatidylglycerol synthase (n-C18:0) (EC 2.7.8.5), encoded by ECCB7326_RS13270 or ECCB7326_RS10225 or WP_001160187.1.
- H2O + Phosphatidylglycerophosphate (dioctadecanoyl, n-C18:0) → Phosphatidylglycerol (dioctadecanoyl, n-C18:0) + phosphate in the cytosol. phosphatidylglycerol phosphate phosphatase (n-C18:0) (EC 3.1.3.27), encoded by (ECCB7326_RS02385 or WP_000154043.1) or (ECCB7326_RS09685 or WP_001256538.1).
- CDP-1,2-dioctadecanoylglycerol + L-serine → CMP + H+ + phosphatidylserine (dioctadecanoyl, n-C18:0) in the cytosol. Phosphatidylserine syntase (n-C18:0) (EC 2.7.8.8), encoded by ECCB7326_RS17815.
- H+ + phosphatidylserine (dioctadecanoyl, n-C18:0) → CO2 + phosphatidylethanolamine (dioctadecanoyl, n-C18:0) in the cytosol. Phosphatidylserine decarboxylase (n-C18:0) (EC 4.1.1.65), encoded by ECCB7326_RS26490.
- 1-octadecanoyl-sn-glycerol 3-phosphate + Octadecanoyl-ACP (n-C18:0ACP) → acyl carrier protein + 1,2-dioctadecanoyl-sn-glycerol 3-phosphate in the cytosol. 1-octadecanoyl-sn-glycerol 3-phosphate O-acyltransferase (n-C18:0) (EC 2.3.1.51), encoded by ECCB7326_RS20070 or WP_000965712.1 or WP_001412666.1.
- 1-octadecanoyl-sn-glycerol 3-phosphate + H2O → Glycerol 3-phosphate + H+ + octadecanoate (n-C18:0) in the cytosol. Lysophospholipase L1 (2-acylglycerophosphotidate, n-C18:0) (EC 3.1.1.5), encoded by WP_000487652.1 or ECCB7326_RS24605.
- Glycerol 3-phosphate + cis-octadec-11-enoyl-[acyl-carrier protein] (n-C18:1) → 1-octadec-11-enoyl-sn-glycerol 3-phosphate + acyl carrier protein in the cytosol. glycerol-3-phosphate acyltransferase (C18:1) (EC 2.3.1.15), encoded by (WP_001272796.1 or ECCB7326_RS25780) or (ECCB7326_RS07300 and ECCB7326_RS20280).
- 1-octadec-11-enoyl-sn-glycerol 3-phosphate + cis-octadec-11-enoyl-[acyl-carrier protein] (n-C18:1) → acyl carrier protein + 1,2-dioctadec-11-enoyl-sn-glycerol 3-phosphate in the cytosol. 1-octadec-7-enoyl-sn-glycerol 3-phosphate O-acyltransferase (n-C18:1) (EC 2.3.1.51), encoded by ECCB7326_RS20070 or WP_000965712.1 or WP_001412666.1.
- CTP + H+ + 1,2-dioctadec-11-enoyl-sn-glycerol 3-phosphate → CDP-1,2-dioctadec-11-enoylglycerol + Diphosphate in the cytosol. CDP-diacylglycerol synthetase (n-C18:1) (EC 2.7.7.41), encoded by WP_000922446.1 or ECCB7326_RS10230 or WP_000890958.1 or ECCB7326_RS00790.
- CDP-1,2-dioctadec-11-enoylglycerol + H2O → CMP + 2 H+ + 1,2-dioctadec-11-enoyl-sn-glycerol 3-phosphate in the cytosol. CDP-Diacylglycerol pyrophostatase (n-C18:1) (EC 3.6.1.26), encoded by WP_000708998.1 or ECCB7326_RS25095.
- CDP-1,2-dioctadec-11-enoylglycerol + Glycerol 3-phosphate → CMP + H+ + Phosphatidylglycerophosphate (dioctadec-11-enoyl, n-C18:1) in the cytosol. Phosphatidylglycerol synthase (n-C18:1) (EC 2.7.8.5), encoded by ECCB7326_RS10225 or ECCB7326_RS13270 or WP_001160187.1.
- H2O + Phosphatidylglycerophosphate (dioctadec-11-enoyl, n-C18:1) → Phosphatidylglycerol (dioctadec-11-enoyl, n-C18:1) + phosphate in the cytosol. phosphatidylglycerol phosphate phosphatase (n-C18:1) (EC 3.1.3.27), encoded by (ECCB7326_RS02385 or WP_000154043.1) or (WP_001256538.1 or ECCB7326_RS09685).
- CDP-1,2-dioctadec-11-enoylglycerol + L-serine → CMP + H+ + phosphatidylserine (dioctadec-11-enoyl, n-C18:1) in the cytosol. Phosphatidylserine syntase (n-C18:1) (EC 2.7.8.8), encoded by ECCB7326_RS17815.
- H+ + phosphatidylserine (dioctadec-11-enoyl, n-C18:1) → CO2 + phosphatidylethanolamine (dioctadec-11-enoyl, n-C18:1) in the cytosol. Phosphatidylserine decarboxylase (n-C18:1) (EC 4.1.1.65), encoded by ECCB7326_RS26490.
- 1-octadec-11-enoyl-sn-glycerol 3-phosphate + H2O → Glycerol 3-phosphate + H+ + octadecenoate (n-C18:1) in the cytosol. Lysophospholipase L1 (2-acylglycerophosphotidate, n-C18:1) (EC 3.1.1.5), encoded by ECCB7326_RS24605 or WP_000487652.1.
- fa4coa,Anteiso-C15:0 CoA Anteisopentadecanoyl-CoA + Glycerol 3-phosphate + H+ → 1-anteisopentadecanoyl-sn-glycerol 3-phosphate (12-methyl-tetradecanoyl, anteiso-C15) + CoA in the cytosol. anteisopentadecanoyl-glycerol-3-phosphate O-acyltransferase (EC 2.3.1.15), encoded by (ECCB7326_RS25780 or WP_001272796.1) or (ECCB7326_RS20280 and ECCB7326_RS07300).
- 1-anteisopentadecanoyl-sn-glycerol 3-phosphate (12-methyl-tetradecanoyl, anteiso-C15) + fa4coa,Anteiso-C15:0 CoA Anteisopentadecanoyl-CoA → CoA + H+ + 1,2-dianteisopentadecanoyl-sn-glycerol 3-phosphate (12-methyl-tetradecanoyl, anteiso-C15) in the cytosol. anteisopentadecanoyl-1-acylglycerol-3-phosphate O-acyltransferase (EC 2.3.1.51), encoded by WP_001412666.1 or ECCB7326_RS20070 or WP_000965712.1.
- CTP + H+ + 1,2-dianteisopentadecanoyl-sn-glycerol 3-phosphate (12-methyl-tetradecanoyl, anteiso-C15) → CDP-1,2-dianteisopentadecanoylglycerol (12-methyl-tetradecanoyl, anteiso-C15) + Diphosphate in the cytosol. anteisopentadecanoyl-phosphatidate cytidylyltransferase (EC 2.7.7.41), encoded by ECCB7326_RS00790 or WP_000890958.1 or ECCB7326_RS10230 or WP_000922446.1.
- CDP-1,2-dianteisopentadecanoylglycerol (12-methyl-tetradecanoyl, anteiso-C15) + Glycerol 3-phosphate → CMP + H+ + Phosphatidylglycerophosphate (12-methyl-tetradecanoyl, anteiso-C15) in the cytosol. anteisopentadecanoyl-CDPdiacylglycerolsn-glycerol-3-phosphate 3-phosphatidyltransferase (EC 2.7.8.5), encoded by ECCB7326_RS10225 or ECCB7326_RS13270 or WP_001160187.1.
- H2O + Phosphatidylglycerophosphate (12-methyl-tetradecanoyl, anteiso-C15) → Phosphatidylglycerol (12-methyl-tetradecanoyl, anteiso-C15) + phosphate in the cytosol. anteisopentadecanoyl-Phosphatidylglycerophosphate phosphohydrolase (EC 3.1.3.27), encoded by (WP_000154043.1 or ECCB7326_RS02385) or (WP_001256538.1 or ECCB7326_RS09685).
- CDP-1,2-dianteisopentadecanoylglycerol (12-methyl-tetradecanoyl, anteiso-C15) + L-serine → CMP + H+ + Phosphatidylserine (12-methyl-tetradecanoyl, anteiso-C15) in the cytosol. anteisopentadecanoyl-CDPdiacylglycerol-serine O-phosphatidyltransferase (EC 2.7.8.8), encoded by ECCB7326_RS17815.
- H+ + Phosphatidylserine (12-methyl-tetradecanoyl, anteiso-C15) → CO2 + Phosphatidylethanolamine (12-methyl-tetradecanoyl, anteiso-C15) in the cytosol. anteisopentadecanoyl-phosphatidylserine decarboxylase (EC 4.1.1.65), encoded by ECCB7326_RS26490.
- fa12coa,Anteiso-C17:0 CoA Anteisoheptadecanoyl-CoA + Glycerol 3-phosphate → 1-anteisoheptadecanoyl-sn-glycerol 3-phosphate (14-methyl-hexadecanoyl, anteiso-C17) + CoA in the cytosol. anteisoheptadecanoyl-glycerol-3-phosphate O-acyltransferase (EC 2.3.1.15), encoded by (ECCB7326_RS25780 or WP_001272796.1) or (ECCB7326_RS07300 and ECCB7326_RS20280).
- 1-anteisoheptadecanoyl-sn-glycerol 3-phosphate (14-methyl-hexadecanoyl, anteiso-C17) + fa12coa,Anteiso-C17:0 CoA Anteisoheptadecanoyl-CoA → CoA + 1,2-dianteisoheptadecanoyl-sn-glycerol 3-phosphate (14-methyl-hexadecanoyl, anteiso-C17) in the cytosol. anteisoheptadecanoyl-1-acylglycerol-3-phosphate O-acyltransferase (EC 2.3.1.51), encoded by WP_000965712.1 or ECCB7326_RS20070 or WP_001412666.1.
- CTP + H+ + 1,2-dianteisoheptadecanoyl-sn-glycerol 3-phosphate (14-methyl-hexadecanoyl, anteiso-C17) → CDP-1,2-dianteisoheptadecanoylglycerol (14-methyl-hexadecanoyl, anteiso-C17) + Diphosphate in the cytosol. anteisoheptadecanoyl-phosphatidate cytidylyltransferase (EC 2.7.7.41), encoded by WP_000890958.1 or WP_000922446.1 or ECCB7326_RS10230 or ECCB7326_RS00790.
- CDP-1,2-dianteisoheptadecanoylglycerol (14-methyl-hexadecanoyl, anteiso-C17) + Glycerol 3-phosphate → CMP + H+ + Phosphatidylglycerophosphate (14-methyl-hexadecanoyl, anteiso-C17) in the cytosol. anteisoheptadecanoyl-CDPdiacylglycerolsn-glycerol-3-phosphate 3-phosphatidyltransferase (EC 2.7.8.5), encoded by WP_001160187.1 or ECCB7326_RS10225 or ECCB7326_RS13270.
- H2O + Phosphatidylglycerophosphate (14-methyl-hexadecanoyl, anteiso-C17) → Phosphatidylglycerol (14-methyl-hexadecanoyl, anteiso-C17) + phosphate in the cytosol. anteisoheptadecanoyl-Phosphatidylglycerophosphate phosphohydrolase (EC 3.1.3.27), encoded by (ECCB7326_RS02385 or WP_000154043.1) or (WP_001256538.1 or ECCB7326_RS09685).
- CDP-1,2-dianteisoheptadecanoylglycerol (14-methyl-hexadecanoyl, anteiso-C17) + L-serine → CMP + H+ + Phosphatidylserine (14-methyl-hexadecanoyl, anteiso-C17) in the cytosol. anteisoheptadecanoyl-CDPdiacylglycerol-serine O-phosphatidyltransferase (EC 2.7.8.8), encoded by ECCB7326_RS17815.